Caffeine metabolism in Natronococcus occultus SP4
Subsystem of Path2Models BMID000000142326, a genome-scale metabolic model of Natronococcus occultus SP4. It holds 1 reaction and 1 gene.
The model assigns no subsystems; reactions are grouped by the KEGG pathway of their KEGG reaction, so a group may be only a fragment of its pathway. Arrows are two-way because the pipeline did not curate directions.

1. R07981, EC 1.7.3.3
   2 H2O + 1,3,7-trimethyluric acid + dioxygen <=> CO(2) + hydrogen peroxide + 3,6,8-Trimethylallantoin  (intracellular)
   Genes: pucL [Natoc_3147]